One subsystem of 488.146 (emmamglass/reconstructor), a genome-scale metabolic model of Neisseria mucosa: 3 reactions and 3 genes.
The model file names no subsystems; reactions are grouped by the subsystem or pathway that their identifiers have in BiGG, VMH, KEGG or MetaCyc, so a group may be only a fragment of its pathway.
Identifiers like nsi:A6J88_06940 are KEGG genes, often of other species, which seem to stand in for this genome's matching genes.

1. rxn07804, EC 1.-.-.-
   Trinitrotoluene + 2 NADPH + 2 H+ <=> 4-Hydroxylamino-2,6-dinitrotoluene + H2O + 2 NADP  (cytosol)
   Genes: nsi:A6J88_06940 or mrs:Murru_2698 or nmj:NM96_01570

2. rxn07807, EC 1.-.-.-
   2 NADH + 2 H+ + Trinitrotoluene <=> H2O + 2 NAD + 4-Hydroxylamino-2,6-dinitrotoluene  (cytosol)
   Genes: nsi:A6J88_06940 or mrs:Murru_2698 or nmj:NM96_01570

3. rxn07832, EC 1.-.-.-
   2 NADH + 2 H+ + Trinitrotoluene <=> 2-Hydroxylamino-4,6-dinitrotoluene + H2O + 2 NAD  (cytosol)
   Genes: nsi:A6J88_06940 or mrs:Murru_2698 or nmj:NM96_01570

Subsystem: Nitrotoluene degradation